One subsystem of AGORA2 Staphylococcus aureus M1016, a genome-scale metabolic model of Staphylococcus aureus M1016, version 2.01: 33 reactions and 26 genes.

1. (S)-2-methylbutanoyl-CoA:enzyme N6-(dihydrolipoyl)lysine S-(2-methylbutanoyl)transferase, EC 2.3.1.168
   2-methylbutanoyl-CoA(4-) + dihydrolipoamide <-> S-(2-Methylbutanoyl)-dihydrolipoamide + CoA  (cytosol)
   Genes: U57_RS09275
   MetaNetX MNXR80058

2. 3-methylbutanoyl-CoA:enzyme N6-(dihydrolipoyl)lysine, EC 2.3.1.168
   dihydrolipoamide + Isovaleryl-CoA <-> S-(2-Methylbutanoyl)-dihydrolipoamide + CoA  (cytosol)
   Genes: U57_RS09275
   MetaNetX MNXR80105

3. LPAMMBT2, EC 1.2.4.4
   2-Methyl-1-hydroxybutyl-TPP + lipoamide <-> S-(2-Methylbutanoyl)-dihydrolipoamide + Thiamine diphosphate  (cytosol)
   Genes: U57_RS09285 and U57_RS09280
   MetaNetX MNXR80309

4. Branched-chain alpha-keto acid dehydrogenase, E1 component, beta subunit (EC 1.2.4.4)
   3-methyl-2-oxobutanoate + H+ + Thiamine diphosphate -> 2-Methyl-1-hydroxypropyl-TPP + CO2  (cytosol)
   Genes: U57_RS09285 and U57_RS09280
   MetaNetX MNXR75110

5. LPAMMPT, EC 1.2.4.4
   2-Methyl-1-hydroxypropyl-TPP + lipoamide <-> S-(2-Methylpropanoyl)-dihydrolipoamide + Thiamine diphosphate  (cytosol)
   Genes: U57_RS09280 and U57_RS09285
   MetaNetX MNXR80306

6. 2-methylpropanoyl-coa[c]:enzyme N6-(dihydrolipoyl)lysine, EC 2.3.1.168
   dihydrolipoamide + isobutyryl-CoA(4-) <-> S-(2-Methylpropanoyl)-dihydrolipoamide + CoA  (cytosol)
   Genes: U57_RS09275
   MetaNetX MNXR79575

7. 3 methyl 2 oxopentanoate decarboxylase, EC 1.2.4.4
   3-methyl-2-oxopentanoate + H+ + Thiamine diphosphate -> 2-Methyl-1-hydroxybutyl-TPP + CO2  (cytosol)
   Genes: U57_RS09285 and U57_RS09280
   MetaNetX MNXR80308

8. 4-methyl-2-oxopentanoate decarboxylase, EC 1.2.4.4
   4-methyl-2-oxopentanoate + H+ + Thiamine diphosphate -> 3-Methyl-1-hydroxybutyl-TPP + CO2  (cytosol)
   Genes: U57_RS09280 and U57_RS09285
   MetaNetX MNXR75112

9. LPAMMBT, EC 1.2.4.4
   3-Methyl-1-hydroxybutyl-TPP + lipoamide <-> S-(3-Methylbutanoyl)-dihydrolipoamide + Thiamine diphosphate  (cytosol)
   Genes: U57_RS09285 and U57_RS09280
   MetaNetX MNXR80307

10. (S)-2-Aceto-2-hydroxybutanoate pyruvate-lyase (carboxylating), EC 2.2.1.6
   2-Oxobutanoate + Hydroxy ethyl Thiamin diphosphate <-> (S)-2-Aceto-2-hydroxybutanoate + Thiamine diphosphate  (cytosol)
   Genes: 1158710.3.1565_6.peg or 1158710.3.1566_7.peg
   MetaNetX MNXR79679

11. (S)-2-Aceto-2-hydroxybutanoate isomerase, EC 1.1.1.86, 5.4.99.3
   (S)-2-Aceto-2-hydroxybutanoate <-> (R)-3-Hydroxy-3-methyl-2-oxopentanoate  (cytosol)
   Genes: U57_RS11985
   MetaNetX MNXR76597

12. (R)-2,3-Dihydroxy-3-methylpentanoate:NADP+ oxidoreductase, EC 1.1.1.86
   (R)-2,3-Dihydroxy-3-methylpentanoate + NADP+ <-> (R)-3-Hydroxy-3-methyl-2-oxopentanoate + H+ + NADPH  (cytosol)
   Genes: U57_RS11985
   MetaNetX MNXR83171

13. ketol-acid reductoisomerase (2-Acetolactate), EC 1.1.1.86
   (S)-2-Aceto-2-hydroxybutanoate + H+ + NADPH <-> (R)-2,3-Dihydroxy-3-methylpentanoate + NADP+  (cytosol)
   Genes: 1158710.3.1567.peg

14. Dihydroxy-acid dehydratase (2,3-dihydroxy-3-methylpentanoate), EC 4.2.1.9
   (R)-2,3-Dihydroxy-3-methylpentanoate -> 3-methyl-2-oxopentanoate + H2O  (cytosol)
   Genes: 1158710.3.1564.peg
   MetaNetX MNXR79704

15. Isoleucine Transaminase, EC 2.6.1.42
   2-Oxoglutarate + L-isoleucine <-> 3-methyl-2-oxopentanoate + L-glutamate  (cytosol)
   Genes: 1158710.3.76_18.peg
   Rhea 24804; KEGG R02199; MetaNetX MNXR96228

16. Leucine Transaminase, EC 2.6.1.42, 2.6.1.6, 2.6.1.67
   2-Oxoglutarate + L-leucine <-> 4-methyl-2-oxopentanoate + L-glutamate  (cytosol)
   Genes: 1158710.3.76_18.peg
   Rhea 18324; KEGG R01090; MetaNetX MNXR96229

17. Valine Transaminase, EC 2.6.1.42, 2.6.1.6
   2-Oxoglutarate + L-valine <-> 3-methyl-2-oxobutanoate + L-glutamate  (cytosol)
   Genes: 1158710.3.76_18.peg
   KEGG R01214; MetaNetX MNXR96230

18. 3-methyl-2-oxobutanoate synthase, EC 2.3.3.13, 4.1.3.12
   3-Carboxy-3-hydroxy-4-methylpentanoate + CoA + H+ <-> 3-methyl-2-oxobutanoate + Acetyl-CoA + H2O  (cytosol)
   Genes: 1158710.3.1568.peg
   MetaNetX MNXR3135

19. pyruvatethiamin diphosphate acetaldehydetransferase, EC 2.2.1.6
   H+ + Pyruvate + Thiamine diphosphate -> CO2 + Hydroxy ethyl Thiamin diphosphate  (cytosol)
   Genes: U57_RS16120 or (U57_RS11980 and U57_RS11975) or U57_RS12765 or (U57_RS07195 and U57_RS07200)
   MetaNetX MNXR73600

20. 2-Acetolactate pyruvate-lyase (carboxylating), EC 2.2.1.6
   (S)-2-Acetolactate + Thiamine diphosphate <-> Hydroxy ethyl Thiamin diphosphate + Pyruvate  (cytosol)
   Genes: 1158710.3.1565_6.peg or 1158710.3.1566_7.peg
   MetaNetX MNXR70454

21. Lipoamide synthase, EC 1.2.4.1
   S-Acetyldihydrolipoamide + Thiamine diphosphate -> Hydroxy ethyl Thiamin diphosphate + lipoamide  (cytosol)
   Genes: U57_RS07195 and U57_RS07200
   MetaNetX MNXR79609

22. (S)-2-methylbutanoyl-CoA:oxygen 2,3-oxidoreductase, EC 1.3.8.1
   2 2-methylbutanoyl-CoA(4-) + O2 -> 2 2-methylcrotonoyl-CoA(4-) + 2 H2O  (cytosol)
   Genes: U57_RS13130 or U57_RS16055
   MetaNetX MNXR79601

23. dihydroxy-acid dehydratase (2,3-dihydroxy-3-methylbutanoate), EC 4.2.1.9
   (R)-2,3-Dihydroxy-3-methylbutanoate -> 3-methyl-2-oxobutanoate + H2O  (cytosol)
   Genes: 1158710.3.1564.peg
   MetaNetX MNXR68691

24. 3 hydroxyisobutyrate dehydrogenase, EC 1.1.1.31
   3-hydroxy-2-methylpropanoate + NAD+ -> 2-methyl-3-oxopropanoate + H+ + NADH  (cytosol)
   Genes: U57_RS16335 or U57_RS13435
   MetaNetX MNXR2960

25. (2R,3S)-3-methylmalate:NAD+ oxidoreductase
   D-erythro-3-Methylmalate + NAD+ -> 2-Oxobutanoate + CO2 + NADH  (cytosol)
   Genes: 1158710.3.1569.peg

26. 3-isopropylmalate dehydrogenase (EC 1.1.1.85)
   3-Carboxy-2-hydroxy-4-methylpentanoate + NAD+ <-> 3-Carboxy-4-methyl-2-oxopentanoate + H+ + NADH  (cytosol)
   Genes: 1158710.3.1569.peg
   MetaNetX MNXR3132

27. 2-Oxo-4-methyl-3-carboxypentanoate decarboxylation, EC 1.1.1.85
   3-Carboxy-4-methyl-2-oxopentanoate + H+ -> 4-methyl-2-oxopentanoate + CO2  (cytosol)
   MetaNetX MNXR3962

28. 3-isopropylmalate dehydratase, EC 4.2.1.33
   3-Carboxy-2-hydroxy-4-methylpentanoate <-> 2-Isopropylmaleate + H2O  (cytosol)
   Genes: 1158710.3.1570_15.peg or 1158710.3.1571_16.peg
   MetaNetX MNXR3134

29. 2-isopropylmalate hydratase, EC 4.2.1.33
   2-Isopropylmaleate + H2O <-> 3-Carboxy-3-hydroxy-4-methylpentanoate  (cytosol)
   Genes: 1158710.3.1570_15.peg or 1158710.3.1571_16.peg
   MetaNetX MNXR3133

30. ketol-acid reductoisomerase (2,3-dihydroxy-3-methylbutanoate), EC 1.1.1.86
   (R)-2,3-Dihydroxy-3-methylbutanoate + NADP+ <-> (S)-2-Acetolactate + H+ + NADPH  (cytosol)
   Genes: 1158710.3.1567.peg
   MetaNetX MNXR69294

31. (S)-2-Acetolactate isomerase, EC 5.4.99.3, 1.1.1.86
   (S)-2-Acetolactate <-> 2-Oxo-3-hydroxyisovalerate  (cytosol)
   Genes: 1158710.3.1567.peg
   MetaNetX MNXR74397

32. ketol-acid reductoisomerase (2,3-dihydroxy-3-methylbutanoate), EC 1.1.1.86
   (R)-2,3-Dihydroxy-3-methylbutanoate + NADP+ <-> 2-Oxo-3-hydroxyisovalerate + H+ + NADPH  (cytosol)
   Genes: 1158710.3.1567.peg
   MetaNetX MNXR74267

33. 2-Methylacetyl-CoA thiolase, EC 2.3.1.16
   2-methylacetoacetyl-CoA(4-) + CoA -> Acetyl-CoA + Propanoyl-CoA  (cytosol)
   Genes: U57_RS04585 or U57_RS16330 or U57_RS16935
   MetaNetX MNXR342

Subsystem: Valine, leucine, and isoleucine metabolism